Pathway: Biosynthesis of amino acids - Dichelobacter nodosus
KEGG pathway dno01230
Organism: Dichelobacter nodosus (Prokaryotes > Bacteria > other Gammaproteobacteria > Dichelobacter)
Projected from a reference pathway through KEGG orthologs, so not all of it need apply to this organism.
Class: Pathway map

This map presents a modular architecture of the biosynthesis pathways of twenty amino acids, which may be viewed as consisting of the core part and its extensions. The core part is the KEGG module for conversion of three-carbon compounds from glyceraldehyde-3P to pyruvate, together with the pathways around serine and glycine. This KEGG module is the most conserved one in the KEGG MODULE database and is found in almost all the completely sequenced genomes. The extensions are the pathways containing the reaction modules RM001, RM033, RM032, and RM002 for biosynthesis of branched-chain amino acids (left) and basic amino acids (bottom), and the pathways for biosynthesis of histidine and aromatic amino acids (top right). It is interesting to note that the so-called essential amino acids that cannot be synthesized in human and other organisms generally appear in these extensions. Furthermore, the bottom extension of basic amino acids appears to be most divergent containing multiple pathways for lysine biosynthesis and multiple gene sets for arginine biosynthesis.

## Shikimate pathway, phosphoenolpyruvate + erythrose-4P => chorismate (module M00022, complete in this genome)
1. Phosphoenolpyruvate + D-Erythrose 4-phosphate => 2-Dehydro-3-deoxy-D-arabino-heptonate 7-phosphate. Phosphoenolpyruvate + D-Erythrose 4-phosphate + H2O <=> 2-Dehydro-3-deoxy-D-arabino-heptonate 7-phosphate + Orthophosphate (R01826, EC 2.5.1.54). Catalysed by 3-deoxy-7-phosphoheptulonate synthase: DNO_1003.
2. 2-Dehydro-3-deoxy-D-arabino-heptonate 7-phosphate => 3-Dehydroquinate. 2-Dehydro-3-deoxy-D-arabino-heptonate 7-phosphate <=> 3-Dehydroquinate + Orthophosphate (R03083, EC 4.2.3.4). Catalysed by 3-dehydroquinate synthase: aroB (DNO_1084).
3. 3-Dehydroquinate => 3-Dehydroshikimate. 3-Dehydroquinate <=> 3-Dehydroshikimate + H2O (R03084, EC 4.2.1.10). Catalysed by 3-dehydroquinate dehydratase II: aroQ (DNO_0419).
4. 3-Dehydroshikimate => Shikimate. Shikimate + NADP+ <=> 3-Dehydroshikimate + NADPH + H+ (R02413, EC 1.1.1.25). Catalysed by shikimate dehydrogenase: aroE (DNO_0509).
5. Shikimate => Shikimate 3-phosphate. ATP + Shikimate <=> ADP + Shikimate 3-phosphate (R02412, EC 2.7.1.71). Catalysed by shikimate kinase: aroK (DNO_0611).
6. Shikimate 3-phosphate => 5-O-(1-Carboxyvinyl)-3-phosphoshikimate. Phosphoenolpyruvate + Shikimate 3-phosphate <=> Orthophosphate + 5-O-(1-Carboxyvinyl)-3-phosphoshikimate (R03460, EC 2.5.1.19). Catalysed by 3-phosphoshikimate 1-carboxyvinyltransferase: aroA (DNO_0111).
7. 5-O-(1-Carboxyvinyl)-3-phosphoshikimate => Chorismate. 5-O-(1-Carboxyvinyl)-3-phosphoshikimate <=> Chorismate + Orthophosphate (R01714, EC 4.2.3.5). Catalysed by chorismate synthase: aroC (DNO_1072).

## Glycolysis, core module involving three-carbon compounds (module M00002, complete in this genome)
1. Glycerone phosphate <=> D-Glyceraldehyde 3-phosphate. D-Glyceraldehyde 3-phosphate <=> Glycerone phosphate (R01015, EC 5.3.1.1). Catalysed by triosephosphate isomerase (TIM): tpiA (DNO_0814).
2. D-Glyceraldehyde 3-phosphate <=> 3-Phospho-D-glyceroyl phosphate. D-Glyceraldehyde 3-phosphate + Orthophosphate + NAD+ <=> 3-Phospho-D-glyceroyl phosphate + NADH + H+ (R01061, EC 1.2.1.12). Catalysed by glyceraldehyde 3-phosphate dehydrogenase (phosphorylating): gap (DNO_0092).
3. 3-Phospho-D-glyceroyl phosphate <=> 3-Phospho-D-glycerate. ATP + 3-Phospho-D-glycerate <=> ADP + 3-Phospho-D-glyceroyl phosphate (R01512, EC 2.7.2.3). Catalysed by phosphoglycerate kinase: pgk (DNO_1036).
4. 3-Phospho-D-glycerate <=> 2-Phospho-D-glycerate. 2-Phospho-D-glycerate <=> 3-Phospho-D-glycerate (R01518, EC 5.4.2.11). Catalysed by 2,3-bisphosphoglycerate-dependent phosphoglycerate mutase: DNO_0706.
5. 2-Phospho-D-glycerate <=> Phosphoenolpyruvate. 2-Phospho-D-glycerate <=> Phosphoenolpyruvate + H2O (R00658, EC 4.2.1.11). Catalysed by enolase 1/2/3: eno (DNO_0362).
6. Phosphoenolpyruvate => Pyruvate. ATP + Pyruvate <=> ADP + Phosphoenolpyruvate (R00200, EC 2.7.1.40). Catalysed by pyruvate kinase: pyk (DNO_1200).

## Lysine biosynthesis, succinyl-DAP pathway, aspartate => lysine (module M00016, partly present)
1. L-Aspartate => 4-Phospho-L-aspartate. ATP + L-Aspartate <=> ADP + 4-Phospho-L-aspartate (R00480, EC 2.7.2.4). Catalysed by aspartate kinase: DNO_0285.
2. 4-Phospho-L-aspartate => L-Aspartate 4-semialdehyde. L-Aspartate 4-semialdehyde + Orthophosphate + NADP+ <=> 4-Phospho-L-aspartate + NADPH + H+ (R02291, EC 1.2.1.11). Catalysed by aspartate-semialdehyde dehydrogenase: asd (DNO_1053).
3. L-Aspartate 4-semialdehyde => (2S,4S)-4-Hydroxy-2,3,4,5-tetrahydrodipicolinate. L-Aspartate 4-semialdehyde + Pyruvate <=> (2S,4S)-4-Hydroxy-2,3,4,5-tetrahydrodipicolinate + H2O (R10147, EC 4.3.3.7). Catalysed by 4-hydroxy-tetrahydrodipicolinate synthase: dapA (DNO_1114).
4. (2S,4S)-4-Hydroxy-2,3,4,5-tetrahydrodipicolinate => 2,3,4,5-Tetrahydrodipicolinate. 2,3,4,5-Tetrahydrodipicolinate + NAD+ + H2O <=> (2S,4S)-4-Hydroxy-2,3,4,5-tetrahydrodipicolinate + NADH + H+ (R04198, EC 1.17.1.8). Catalysed by 4-hydroxy-tetrahydrodipicolinate reductase: dapB (DNO_0561). Alternatively: 2,3,4,5-Tetrahydrodipicolinate + NADP+ + H2O <=> (2S,4S)-4-Hydroxy-2,3,4,5-tetrahydrodipicolinate + NADPH + H+ (R04199, EC 1.17.1.8). Catalysed by 4-hydroxy-tetrahydrodipicolinate reductase: dapB.
5. 2,3,4,5-Tetrahydrodipicolinate => N-Succinyl-2-L-amino-6-oxoheptanedioate. Succinyl-CoA + 2,3,4,5-Tetrahydrodipicolinate + H2O <=> CoA + N-Succinyl-2-L-amino-6-oxoheptanedioate (R04365, EC 2.3.1.117). Catalysed by 2,3,4,5-tetrahydropyridine-2,6-dicarboxylate N-succinyltransferase: dapD (DNO_0817).
6. N-Succinyl-2-L-amino-6-oxoheptanedioate => N-Succinyl-LL-2,6-diaminoheptanedioate. Reaction R04475. No gene is listed for this step.
7. N-Succinyl-LL-2,6-diaminoheptanedioate => LL-2,6-Diaminoheptanedioate. Reaction R02734. No gene is listed for this step.
8. LL-2,6-Diaminoheptanedioate <=> meso-2,6-Diaminoheptanedioate (R02735, EC 5.1.1.7). Catalysed by diaminopimelate epimerase: dapF (DNO_0042).
9. meso-2,6-Diaminoheptanedioate => L-Lysine. Reaction R00451. No gene is listed for this step.

## Pentose phosphate pathway, non-oxidative phase, fructose-6P => ribose-5P (module M00007, partly present)
1. D-Fructose 6-phosphate + D-Glyceraldehyde 3-phosphate <=> D-Erythrose 4-phosphate + D-Xylulose 5-phosphate (R01067, EC 2.2.1.1). Catalysed by transketolase: tkt (DNO_1035).
2. D-Erythrose 4-phosphate + D-Fructose 6-phosphate <=> Sedoheptulose 7-phosphate + D-Glyceraldehyde 3-phosphate. Reaction R08575. No gene is listed for this step.
3. Sedoheptulose 7-phosphate + D-Glyceraldehyde 3-phosphate <=> D-Ribose 5-phosphate + D-Xylulose 5-phosphate (R01641, EC 2.2.1.1). Catalysed by transketolase: tkt.
4. D-Xylulose 5-phosphate <=> D-Ribulose 5-phosphate. D-Ribulose 5-phosphate <=> D-Xylulose 5-phosphate (R01529, EC 5.1.3.1). Catalysed by ribulose-phosphate 3-epimerase: rpe (DNO_0540).
5. D-Ribulose 5-phosphate <=> D-Ribose 5-phosphate. D-Ribose 5-phosphate <=> D-Ribulose 5-phosphate (R01056, EC 5.3.1.6). Catalysed by ribose 5-phosphate isomerase A: rpiA (DNO_0522).

## Cysteine biosynthesis, methionine => cysteine (module M00609, partly present)
1. L-Methionine => S-Adenosyl-L-methionine. Orthophosphate + Diphosphate + S-Adenosyl-L-methionine <=> ATP + L-Methionine + H2O (R00177, EC 2.5.1.6). Catalysed by S-adenosylmethionine synthetase: metK (DNO_0971).
2. S-Adenosyl-L-methionine => S-Adenosyl-L-homocysteine. Reaction R10404. No gene is listed for this step.
3. S-Adenosyl-L-homocysteine => S-Ribosyl-L-homocysteine. S-Adenosyl-L-homocysteine + H2O <=> S-Ribosyl-L-homocysteine + Adenine (R00194, EC 3.2.2.9). Catalysed by adenosylhomocysteine nucleosidase: pfs (DNO_0624).
4. S-Ribosyl-L-homocysteine => L-Homocysteine. S-Ribosyl-L-homocysteine <=> (S)-4,5-Dihydroxypentane-2,3-dione + L-Homocysteine (R01291, EC 4.4.1.21). Catalysed by S-ribosylhomocysteine lyase: luxS (DNO_0395).
5. L-Homocysteine => L-Cystathionine. Reaction R10305. No gene is listed for this step.
6. L-Cystathionine => L-Cysteine. Reaction R01001. No gene is listed for this step.

## Serine biosynthesis, glycerate-3P => serine (module M00020, partly present)
1. 3-Phospho-D-glycerate <=> 3-Phosphonooxypyruvate. Reaction R01513. No gene is listed for this step.
2. 3-Phosphonooxypyruvate <=> O-Phospho-L-serine. O-Phospho-L-serine + 2-Oxoglutarate <=> 3-Phosphonooxypyruvate + L-Glutamate (R04173, EC 2.6.1.52). Catalysed by phosphoserine aminotransferase: DNO_0670.
3. O-Phospho-L-serine => L-Serine. O-Phospho-L-serine + H2O <=> L-Serine + Orthophosphate (R00582, EC 3.1.3.3). Catalysed by phosphoserine phosphatase: DNO_1015.

## Further reactions
  L-Threonine => 2-Oxobutanoate. L-Threonine <=> 2-Oxobutanoate + Ammonia (R00996, EC 4.3.1.19). Catalysed by threonine dehydratase: ilvA (DNO_0323).
  1-(2-Carboxyphenylamino)-1-deoxy-D-ribulose 5-phosphate => Indoleglycerol phosphate. 1-(2-Carboxyphenylamino)-1-deoxy-D-ribulose 5-phosphate <=> Indoleglycerol phosphate + CO2 + H2O (R03508, EC 4.1.1.48). Catalysed by indole-3-glycerol phosphate synthase: trpC (DNO_0585).
  Carbamoyl phosphate + L-Ornithine => L-Citrulline. Carbamoyl phosphate + L-Ornithine <=> Orthophosphate + L-Citrulline (R01398, EC 2.1.3.3). Catalysed by ornithine carbamoyltransferase: argF-1 (DNO_1074), argF-2 (DNO_1335).
  D-Fructose 1,6-bisphosphate <=> D-Glyceraldehyde 3-phosphate. D-Fructose 1,6-bisphosphate <=> Glycerone phosphate + D-Glyceraldehyde 3-phosphate (R01068, EC 4.1.2.13). Catalysed by fructose-bisphosphate aldolase, class II: fba (DNO_0166).
  (S)-1-Pyrroline-5-carboxylate => L-Proline. L-Proline + NADP+ <=> (S)-1-Pyrroline-5-carboxylate + NADPH + H+ (R01251, EC 1.5.1.2). Catalysed by pyrroline-5-carboxylate reductase: proC (DNO_0674).
  D-Ribose 5-phosphate => 5-Phospho-alpha-D-ribose 1-diphosphate. ATP + D-Ribose 5-phosphate <=> AMP + 5-Phospho-alpha-D-ribose 1-diphosphate (R01049, EC 2.7.6.1). Catalysed by ribose-phosphate pyrophosphokinase: prsA (DNO_0065).
  Glycine <=> L-Serine. 5,10-Methylenetetrahydrofolate + Glycine + H2O <=> Tetrahydrofolate + L-Serine (R00945, EC 2.1.2.1). Catalysed by glycine hydroxymethyltransferase: glyA (DNO_0476).
  L-Serine => Pyruvate. L-Serine <=> Pyruvate + Ammonia (R00220, EC 4.3.1.17, 4.3.1.19). Catalysed by L-serine dehydratase: sdaA (DNO_0619); threonine dehydratase: ilvA.
  (S)-1-Pyrroline-5-carboxylate => L-Proline. L-Proline + NAD+ <=> (S)-1-Pyrroline-5-carboxylate + NADH + H+ (R01248, EC 1.5.1.2). Catalysed by pyrroline-5-carboxylate reductase: proC.

## Modules complete in this genome
  Shikimate pathway, phosphoenolpyruvate + erythrose-4P => chorismate (M00022)
  Glycolysis, core module involving three-carbon compounds (M00002)
  PRPP biosynthesis, ribose-5P => PRPP (M00005)
